Reactions with no subsystem in Enterococcus faecalis B939
Subsystem of AGORA2 Enterococcus faecalis B939, a genome-scale metabolic model of Enterococcus faecalis B939, version 2.01. It holds 11 reactions and 10 genes.

1. ATP synthase (four protons for one ATP), EC 3.6.3.14
   ADP [cytosol] + 4 proton [extracellular space] + hydrogenphosphate [cytosol] -> ATP [cytosol] + Water [cytosol] + 3 proton [cytosol]
   Genes: unknown gene and SC3_RS17905 and unknown gene and SC3_RS17900 and unknown gene and SC3_RS17910 and unknown gene and SC3_RS17890 and SC3_RS17895
   MetaNetX MNXR81785

2. cytochrome oxidase bd (ubiquinol-8: 2 protons), EC 1.10.3.14
   2 proton [cytosol] + 0.5 O2 [cytosol] + Ubiquinol-8 [cytosol] -> Water [cytosol] + 2 proton [extracellular space] + Ubiquinone-8 [cytosol]
   Genes: 1157367.3.1962.peg or 1157367.3.1963_17.peg
   MetaNetX MNXR55178

3. frdo, EC 1.18.1.2
   Reduced ferredoxin + Nicotinamide adenine dinucleotide phosphate -> Oxidized ferredoxin + proton + Nicotinamide adenine dinucleotide phosphate - reduced  (cytosol)

4. hydrogenase (ubiquinone-8: 2 protons), EC 1.12.99.6
   Hydrogen [cytosol] + 2 proton [cytosol] + Ubiquinone-8 [cytosol] -> 2 proton [extracellular space] + Ubiquinol-8 [cytosol]
   Genes: unknown genes and SC3_RS15700 and unknown gene
   MetaNetX MNXR69266

5. NADH dehydrogenase (ubiquinone-8 ), EC 1.6.5.3
   proton + Nicotinamide adenine dinucleotide - reduced + Ubiquinone-8 -> Nicotinamide adenine dinucleotide + Ubiquinol-8  (cytosol)
   Genes: SC3_RS07765 or SC3_RS15670
   MetaNetX MNXR83430

6. cytochrome oxidase bd (menaquinol-8: 2 protons), EC 1.10.3.12
   2 proton [cytosol] + Menaquinol 8 [cytosol] + 0.5 O2 [cytosol] -> Water [cytosol] + 2 proton [extracellular space] + Menaquinone 8 [cytosol]
   Genes: 1157367.3.1962.peg or 1157367.3.1963_17.peg
   MetaNetX MNXR68616

7. NADH dehydrogenase (menaquinone-8 & 0 protons), EC 1.6.5.3
   proton + Menaquinone 8 + Nicotinamide adenine dinucleotide - reduced -> Menaquinol 8 + Nicotinamide adenine dinucleotide  (cytosol)
   Genes: SC3_RS15670 or SC3_RS07765
   MetaNetX MNXR83428

8. Trimethylamine N-oxide reductase (menaquinol 8), EC 1.6.6.9
   proton + Menaquinol 8 + Trimethylamine N-oxide -> Water + Menaquinone 8 + trimethylamine  (cytosol)
   MetaNetX MNXR26708

9. bio1
   0.0079397 10-Formyltetrahydrofolate + 0.0079397 2-Demethylmenaquinone 8 + 0.0079397 5-Methyltetrahydrofolate + 0.0079397 acyl carrier protein + 0.0018061 Peptidoglycan polymer (n subunits) + 0.0079397 Adenosylcobalamin + 0.0018061 Anteisoheptadecanoyllipoteichoic acid (n=24), linked, unsubstituted + 0.0018061 Anteisoheptadecanoyllipoteichoic acid (n=24), linked, N-acetyl-D-glucosamine + 0.0018061 Anteisoheptadecanoyllipoteichoic acid (n=24), linked, D-alanine substituted + 0.0018061 Anteisoheptadecanoyllipoteichoic acid (n=24), linked, glucose substituted + 0.26756 L-alanine + 0.0079397 S-Adenosyl-L-methionine + 0.1934 L-arginine + 0.14833 L-asparagine + 0.14833 L-aspartate + 41.2914 ATP + 0.0079397 calcium(2+) + 0.0079397 Chloride + 0.0085871 cardiolipin (tetraoctadecanoyl, n-C18:0) + 0.0085871 cardiolipin (14-methyl-hexadecanoyl, anteiso-C17) + 0.0085871 cardiolipin (15-methyl-hexadecanoyl, iso-C17) + 0.0079397 Coenzyme A + 0.0079397 Co2+ + 0.026124 CTP + 0.0079397 Cu2+ + 0.056954 L-cysteine + 0.016852 dATP + 0.010025 dCTP + 0.010025 dGTP + DNA replication + 0.016852 dTTP + 0.0079397 Flavin adenine dinucleotide oxidized + 0.0079397 Fe2+ + 0.0079397 Fe3+ + 0.261 L-glutamine + 0.261 L-glutamate + 0.40933 Glycine + 0.0018061 glycerol teichoic acid (n=45), linked, unsubstituted + 0.0018061 glycerol teichoic acid (n=45), linked, D-ala substituted + 0.0018061 glycerol teichoic acid (n=45), linked, glucose substituted + 0.0079397 Reduced glutathione + 0.042403 GTP + 41.257 proton + 0.081948 L-histidine + 0.0018061 Isoheptadecanoyllipoteichoic acid (n=24), linked, unsubstituted + 0.0018061 Isoheptadecanoyllipoteichoic acid (n=24), linked, N-acetyl-D-glucosamine + 0.0018061 Isoheptadecanoyllipoteichoic acid (n=24), linked, D-alanine substituted + 0.0018061 Isoheptadecanoyllipoteichoic acid (n=24), linked, glucose substituted + 0.27043 L-isoleucine + 0.0079397 potassium + 0.34746 L-leucine + 0.3237 L-lysine + 0.1135 L-methionine + 0.0079397 magnesium + 0.0079397 Mn2+ + 0.0079397 Menaquinone 8 + 0.0079397 Nicotinamide adenine dinucleotide + 0.0079397 Nicotinamide adenine dinucleotide phosphate + 0.0085871 phosphatidylethanolamine (dioctadecanoyl, n-C18:0) + 0.0085871 Phosphatidylethanolamine (14-methyl-hexadecanoyl, anteiso-C17) + 0.0085871 Phosphatidylethanolamine (15-methyl-hexadecanoyl, iso-C17) + 0.0085871 Phosphatidylglycerol (dioctadecanoyl, n-C18:0) + 0.0085871 Phosphatidylglycerol (14-methyl-hexadecanoyl, anteiso-C17) + 0.0085871 Phosphatidylglycerol (15-methyl-hexadecanoyl, iso-C17) + 0.17619 L-phenylalanine + 0.0079397 Protoheme + 0.16103 L-proline + Protein biosynthesis + 0.0079397 Putrescine + 0.0079397 Pyridoxal 5-phosphate + 0.0079397 Ubiquinone-8 + 0.0079397 Riboflavin + RNA transcription + 0.21675 L-serine + 0.0079397 Siroheme + 0.0079397 sulfate + 0.0079397 Spermidine + 0.0018061 Stearoyllipoteichoic acid (n=24), linked, unsubstituted + 0.0018061 Stearoyllipoteichoic acid (n=24), linked, N-acetyl-D-glucosamine + 0.0018061 Stearoyllipoteichoic acid (n=24), linked, D-alanine substituted + 0.0018061 Stearoyllipoteichoic acid (n=24), linked, glucose substituted + 0.0018061 minor teichoic acid (acetylgalactosamine glucose phosphate, n=30) + 0.0079397 5,6,7,8-Tetrahydrofolate + 0.0079397 Thiamine diphosphate + 0.18684 L-threonine + 0.054496 L-tryptophan + 0.11104 L-tyrosine + 0.0018061 Undecaprenyl diphosphate + 0.028225 UTP + 0.30772 L-valine + 0.0079397 Zinc -> 0.0072242 Peptidoglycan polymer (n-1 subunits) + 41.257 ADP + 0.0079397 apoprotein + Produced biomass + 0.0079397 Cobinamide + 0.0079397 5,6-Dimethylbenzimidazole + 45.354 Water + 41.2491 hydrogenphosphate + 0.1849 Diphosphate  (cytosol)

10. NADH dehydrogenase (demethylmenaquinone-8 & 0 protons), EC 1.6.5.3
   2-Demethylmenaquinone 8 + proton + Nicotinamide adenine dinucleotide - reduced -> 2-Demethylmenaquinol 8 + Nicotinamide adenine dinucleotide  (cytosol)
   Genes: SC3_RS15670 or SC3_RS07765
   MetaNetX MNXR26765

11. Trimethylamine N-oxide reductase (demethylmenaquinol 8), EC 1.6.6.9
   2-Demethylmenaquinol 8 + proton + Trimethylamine N-oxide -> 2-Demethylmenaquinone 8 + Water + trimethylamine  (cytosol)
   MetaNetX MNXR26771